4-deoxy-L-threo-hex-4-enopyranuronate degradation in Roseburia hominis
Subsystem of Generated by homology with MetaCyc database (JunGeng/Microbiota-D3), a genome-scale metabolic model of Roseburia hominis. It holds 4 reactions and 7 genes.

1. 2-keto-3-deoxygluconate kinase;2-dehydro-3-deoxygluconokinase;2-keto-3-deoxy-gluconate kinase;2-dehydro-3-deoxy-D-gluconate kinase;2-dehydro-3-deoxygluconate kinase (DEOXYGLUCONOKIN-RXN), EC 2.7.1.178, 2.7.1.45
   2-dehydro-3-deoxy-D-gluconate + ATP -> 2-dehydro-3-deoxy-D-gluconate 6-phosphate + ADP + H+  (system)
   Genes: WP_014079023.1 or WP_014079024.1

2. 2-dehydro-3-deoxy-D-gluconate-6-phosphate aldolase;2-keto-3-deoxygluconate 6-phosphate aldolase;2-dehydro-3-deoxy-phosphogluconate aldolase;2-dehydro-3-deoxy-D-gluconate-6-phosphate D-glyceraldehyde-3-phosphate-lyase (pyruvate-forming) (KDPGALDOL-RXN), EC 4.1.2.55, 4.1.2.14
   2-dehydro-3-deoxy-D-gluconate 6-phosphate -> D-glyceraldehyde 3-phosphate + pyruvate  (system)
   Genes: WP_014078928.1

3. 5-dehydro-4-deoxy-D-glucuronate isomerase;4-deoxy-L-threo-5-hexosulose-uronate ketol-isomerase (5.3.1.17-RXN), EC 5.3.1.17
   5-dehydro-4-deoxy-D-glucuronate <-> 3-deoxy-D-glycero-2,5-hexodiulosonate  (system)
   Genes: WP_014079798.1 or WP_014079799.1

4. 2,5-didehydro-3-deoxy-L-galactonate 5-reductase;2-dehydro-3-deoxy-D-gluconate 5-dehydrogenase;2-keto-3-deoxy-D-gluconate dehydrogenase (1.1.1.127-RXN), EC 1.1.1.127
   2-dehydro-3-deoxy-D-gluconate + NAD+ <-> 3-deoxy-D-glycero-2,5-hexodiulosonate + NADH + H+  (system)
   Genes: WP_014078982.1 or WP_014079792.1

Genes: WP_014078928.1, WP_014079023.1, WP_014079024.1, WP_014079798.1, WP_014079799.1, WP_014078982.1, WP_014079792.1